SRR9220600.asm1 (Gibbons-Lab/2021_microbiome_course_data): Cell Envelope Biosynthesis
Organism: an organism or community that the file does not name
53 reactions and 39 genes.
The model file names no subsystems; reactions are grouped by the subsystem or pathway that their identifiers have in BiGG, VMH, KEGG or MetaCyc, so a group may be only a fragment of its pathway.

1. 3-hydroxyacyl-[acyl-carrier-protein] dehydratase (n-C8:0) (3HAD80), EC 2.3.1.-, 2.3.1.85, 2.3.1.86, 4.2.1.58, 4.2.1.59, 4.2.1.61
   (R)-3-Hydroxyoctanoyl-[acyl-carrier protein] => H2O + Trans-Oct-2-enoyl-[acyl-carrier protein]  (cytosol)
   Genes: k141_81_56 or k141_88_70

2. Enoyl-[acyl-carrier-protein] reductase (NADH) (n-C8:0) (EAR80x), EC 2.3.1.-
   H+ + NADH + Trans-Oct-2-enoyl-[acyl-carrier protein] => NAD+ + Octanoyl-ACP (n-C8:0ACP)  (cytosol)
   Genes: k141_110_142

3. Fatty-acyl-ACP hydrolase (FA80ACPHi), EC 3.1.2.21
   H2O + Octanoyl-ACP (n-C8:0ACP) => Acyl carrier protein + H+ + Octanoate (n-C8:0)  (cytosol)
   Genes: k141_90_135

4. Acyl-[acyl-carrier-protein] synthetase  (n-C14:1) (AACPS2), EC 6.2.1.20
   Acyl carrier protein + ATP + Tetradecenoate (n-C14:1) => AMP + Diphosphate + Cis-tetradec-7-enoyl-[acyl-carrier protein] (n-C14:1)  (cytosol)
   Genes: k141_35_64 or (k141_29_101 and k141_35_64)

5. Fatty-acyl-ACP hydrolase (FA141ACPHi), EC 3.1.2.14
   H2O + Cis-tetradec-7-enoyl-[acyl-carrier protein] (n-C14:1) => Acyl carrier protein + H+ + Tetradecenoate (n-C14:1)  (cytosol)
   Genes: k141_90_135

6. Acyl-[acyl-carrier-protein] synthetase  (n-C16:1) (AACPS4)
   Acyl carrier protein + ATP + Hexadecenoate (n-C16:1) => AMP + Cis-hexadec-9-enoyl-[acyl-carrier protein] (n-C16:1) + Diphosphate  (cytosol)
   Genes: k141_35_64 or (k141_29_101 and k141_35_64)

7. Fatty-acyl-ACP hydrolase (FA161ACPHi), EC 3.1.2.14
   H2O + Cis-hexadec-9-enoyl-[acyl-carrier protein] (n-C16:1) => Acyl carrier protein + H+ + Hexadecenoate (n-C16:1)  (cytosol)
   Genes: k141_90_135

8. Acyl-[acyl-carrier-protein] synthetase  (n-C12:0) (AACPS7), EC 6.2.1.
   Acyl carrier protein + ATP + Dodecanoate (n-C12:0) => AMP + Dodecanoyl-ACP (n-C12:0ACP) + Diphosphate  (cytosol)
   Genes: k141_35_64 or (k141_29_101 and k141_35_64)

9. Fatty-acyl-ACP hydrolase (FA120ACPHi), EC 3.1.2.21
   Dodecanoyl-ACP (n-C12:0ACP) + H2O => Acyl carrier protein + Dodecanoate (n-C12:0) + H+  (cytosol)
   Genes: k141_90_135

10. Acyl-[acyl-carrier-protein] synthetase  (n-C8:0) (AACPS9), EC 6.2.1.
   Acyl carrier protein + ATP + Octanoate (n-C8:0) => AMP + Octanoyl-ACP (n-C8:0ACP) + Diphosphate  (cytosol)
   Genes: k141_35_64 or (k141_29_101 and k141_35_64)

11. Enoyl-[acyl-carrier-protein] reductase (NADPH) (n-C8:0) (EAR80y), EC 2.3.1.86
   H+ + NADPH + Trans-Oct-2-enoyl-[acyl-carrier protein] => NADP+ + Octanoyl-ACP (n-C8:0ACP)  (cytosol)
   Genes: k141_110_142

12. D-alanine-D-alanine ligase (reversible) (ALAALAr), EC 6.3.2.4
   2 D-Alanine + ATP <=> ADP + D-Alanyl-D-alanine + H+ + Phosphate  (cytosol)
   Genes: k141_66_31 or k141_90_113

13. UDP-N-acetylmuramoyl-L-alanyl-D-glutamyl-meso-2,6-diaminopimeloyl-D-alanyl-D-alanine synthetase (UGMDDS), EC 6.3.2.10
   D-Alanyl-D-alanine + ATP + UDP-N-acetylmuramoyl-L-alanyl-D-gamma-glutamyl-meso-2,6-diaminopimelate => ADP + H+ + Phosphate + UDP-N-acetylmuramoyl-L-alanyl-D-glutamyl-meso-2,6-diaminopimeloyl-D-alanyl-D-alanine  (cytosol)
   Genes: k141_66_37

14. Phospho-N-acetylmuramoyl-pentapeptide-transferase (meso-2,6-diaminopimelate) (PAPPT3), EC 2.7.8.13
   Undecaprenyl phosphate + UDP-N-acetylmuramoyl-L-alanyl-D-glutamyl-meso-2,6-diaminopimeloyl-D-alanyl-D-alanine => Undecaprenyl-diphospho-N-acetylmuramoyl-L-alanyl-D-glutamyl-meso-2,6-diaminopimeloyl-D-alanyl-D-alanine + UMP  (cytosol)
   Genes: k141_66_36

15. UDP-N-acetylglucosamine-N-acetylmuramyl-(pentapeptide)pyrophosphoryl-undecaprenol N-acetylglucosamine transferase (UAGPT3), EC 2.4.1.227
   UDP-N-acetyl-D-glucosamine + Undecaprenyl-diphospho-N-acetylmuramoyl-L-alanyl-D-glutamyl-meso-2,6-diaminopimeloyl-D-alanyl-D-alanine => H+ + Undecaprenyl-diphospho-N-acetylmuramoyl-(N-acetylglucosamine)-L-ala-D-glu-meso-2,6-diaminopimeloyl-D-ala-D-ala + UDP  (cytosol)
   Genes: k141_66_33

16. Ethanolamine ammonia-lyase (ETHAAL), EC 4.3.1.7
   Ethanolamine => Acetaldehyde + Ammonium  (cytosol)
   Genes: k141_63_37 or (k141_63_36 and k141_63_37)

17. Fatty-acid-CoA ligase (decanoate transport via vectoral Co-A coupling) (FACOAL100t2pp)
   ATP [cytosol] + CoA [cytosol] + Decanoate (n-C10:0) [periplasm] + H+ [periplasm] => AMP [cytosol] + Decanoyl-CoA (n-C10:0CoA) [cytosol] + H+ [cytosol] + Diphosphate [cytosol]
   Genes: k141_59_88 or k141_68_11 or k141_68_471

18. Fatty-acid-CoA thioesterase (decanoate) (FACOAE100), EC 3.1.2.2
   Decanoyl-CoA (n-C10:0CoA) + H2O => CoA + Decanoate (n-C10:0) + H+  (cytosol)
   Genes: k141_90_186

19. Fatty-acid-CoA ligase (dodecanoate transport via vectoral Co-A coupling) (FACOAL120t2pp)
   ATP [cytosol] + CoA [cytosol] + Dodecanoate (n-C12:0) [periplasm] + H+ [periplasm] => AMP [cytosol] + Dodecanoyl-CoA (n-C12:0CoA) [cytosol] + H+ [cytosol] + Diphosphate [cytosol]
   Genes: k141_59_88 or k141_68_11 or k141_68_471

20. Fatty-acid-CoA thioesterase (dodecanoate) (FACOAE120), EC 3.1.2.2
   Dodecanoyl-CoA (n-C12:0CoA) + H2O => CoA + Dodecanoate (n-C12:0) + H+  (cytosol)
   Genes: k141_90_186

21. Fatty-acid-CoA ligase (tetradecanoate transport via vectoral Co-A coupling) (FACOAL140t2pp)
   ATP [cytosol] + CoA [cytosol] + H+ [periplasm] + Tetradecanoate (n-C14:0) [periplasm] => AMP [cytosol] + H+ [cytosol] + Diphosphate [cytosol] + Tetradecanoyl-CoA (n-C14:0CoA) [cytosol]
   Genes: k141_59_88 or k141_68_11 or k141_68_471

22. Fatty-acid-CoA thioesterase (tetradecanoate) (FACOAE140), EC 3.1.2.2
   H2O + Tetradecanoyl-CoA (n-C14:0CoA) => CoA + H+ + Tetradecanoate (n-C14:0)  (cytosol)
   Genes: k141_90_186

23. Fatty-acid-CoA ligase (tetradecenoate transport via vectoral Co-A coupling) (FACOAL141t2pp)
   ATP [cytosol] + CoA [cytosol] + H+ [periplasm] + Tetradecenoate (n-C14:1) [periplasm] => AMP [cytosol] + H+ [cytosol] + Diphosphate [cytosol] + Tetradecenoyl-CoA (n-C14:1CoA) [cytosol]
   Genes: k141_59_88 or k141_68_11 or k141_68_471

24. Fatty-acid-CoA thioesterase (tetradecenoate) (FACOAE141)
   H2O + Tetradecenoyl-CoA (n-C14:1CoA) => CoA + H+ + Tetradecenoate (n-C14:1)  (cytosol)
   Genes: k141_90_186

25. Fatty-acid-CoA ligase (hexadecanoate transport via vectoral Co-A coupling) (FACOAL160t2pp)
   ATP [cytosol] + CoA [cytosol] + H+ [periplasm] + Hexadecanoate (n-C16:0) [periplasm] => AMP [cytosol] + H+ [cytosol] + Palmitoyl-CoA (n-C16:0CoA) [cytosol] + Diphosphate [cytosol]
   Genes: k141_59_88 or k141_68_11 or k141_68_471

26. Fatty-acid-CoA thioesterase (hexadecanoate) (FACOAE160), EC 3.1.2.2, 3.1.2.22
   H2O + Palmitoyl-CoA (n-C16:0CoA) => CoA + H+ + Hexadecanoate (n-C16:0)  (cytosol)
   Genes: k141_90_186

27. Fatty-acid-CoA ligase (hexadecenoate transport via vectoral Co-A coupling) (FACOAL161t2pp)
   ATP [cytosol] + CoA [cytosol] + H+ [periplasm] + Hexadecenoate (n-C16:1) [periplasm] => AMP [cytosol] + H+ [cytosol] + Hexadecenoyl-CoA (n-C16:1CoA) [cytosol] + Diphosphate [cytosol]
   Genes: k141_59_88 or k141_68_11 or k141_68_471

28. Fatty-acid-CoA thioesterase (hexadecenoate) (FACOAE161)
   H2O + Hexadecenoyl-CoA (n-C16:1CoA) => CoA + H+ + Hexadecenoate (n-C16:1)  (cytosol)
   Genes: k141_90_186

29. Fatty-acid-CoA ligase (octadecanoate transport via vectoral Co-A coupling) (FACOAL180t2pp)
   ATP [cytosol] + CoA [cytosol] + H+ [periplasm] + Octadecanoate (n-C18:0) [periplasm] => AMP [cytosol] + H+ [cytosol] + Diphosphate [cytosol] + Stearoyl-CoA (n-C18:0CoA) [cytosol]
   Genes: k141_59_88 or k141_68_11 or k141_68_471

30. Fatty-acid-CoA thioesterase (octadecanoate) (FACOAE180), EC 3.1.2.2
   H2O + Stearoyl-CoA (n-C18:0CoA) => CoA + H+ + Octadecanoate (n-C18:0)  (cytosol)
   Genes: k141_90_186

31. Fatty-acid-CoA ligase (octadecenoate transport via vectoral Co-A coupling) (FACOAL181t2pp)
   ATP [cytosol] + CoA [cytosol] + H+ [periplasm] + Octadecenoate (n-C18:1) [periplasm] => AMP [cytosol] + H+ [cytosol] + Octadecenoyl-CoA (n-C18:1CoA) [cytosol] + Diphosphate [cytosol]
   Genes: k141_59_88 or k141_68_11 or k141_68_471

32. Fatty-acid-CoA thioesterase (octadecenoate) (FACOAE181)
   H2O + Octadecenoyl-CoA (n-C18:1CoA) => CoA + H+ + Octadecenoate (n-C18:1)  (cytosol)
   Genes: k141_90_186

33. Fatty-acid-CoA ligase (hexanoate transport via vectoral Co-A coupling) (FACOAL60t2pp)
   ATP [cytosol] + CoA [cytosol] + H+ [periplasm] + Hexanoate (n-C6:0) [periplasm] => AMP [cytosol] + H+ [cytosol] + Hexanoyl-CoA (n-C6:0CoA) [cytosol] + Diphosphate [cytosol]
   Genes: k141_59_88 or k141_68_11 or k141_68_471

34. Fatty-acid-CoA thioesterase (hexanoate) (FACOAE60)
   H2O + Hexanoyl-CoA (n-C6:0CoA) => CoA + H+ + Hexanoate (n-C6:0)  (cytosol)
   Genes: k141_90_186

35. Fatty-acid-CoA ligase (octanoate transport via vectoral Co-A coupling) (FACOAL80t2pp)
   ATP [cytosol] + CoA [cytosol] + H+ [periplasm] + Octanoate (n-C8:0) [periplasm] => AMP [cytosol] + H+ [cytosol] + Octanoyl-CoA (n-C8:0CoA) [cytosol] + Diphosphate [cytosol]
   Genes: k141_59_88 or k141_68_11 or k141_68_471

36. Fatty-acid-CoA thioesterase (octanoate) (FACOAE80)
   H2O + Octanoyl-CoA (n-C8:0CoA) => CoA + H+ + Octanoate (n-C8:0)  (cytosol)
   Genes: k141_90_186

37. Glucosamine-1-phosphate N-acetyltransferase (G1PACT), EC 2.3.1.157, 2.3.1.4
   Acetyl-CoA + D-Glucosamine 1-phosphate => N-Acetyl-D-glucosamine 1-phosphate + CoA + H+  (cytosol)
   Genes: k141_36_126

38. UDP-N-acetylglucosamine diphosphorylase (UAGDP), EC 2.7.7.23
   N-Acetyl-D-glucosamine 1-phosphate + H+ + UTP => Diphosphate + UDP-N-acetyl-D-glucosamine  (cytosol)
   Genes: k141_36_126

39. UDP-N-acetylglucosamine 1-carboxyvinyltransferase (UAGCVT), EC 2.5.1.7
   Phosphoenolpyruvate + UDP-N-acetyl-D-glucosamine => Phosphate + UDP-N-acetyl-3-O-(1-carboxyvinyl)-D-glucosamine  (cytosol)
   Genes: k141_115_104

40. UDP-N-acetylenolpyruvoylglucosamine reductase (UAPGR), EC 1.3.1.98
   H+ + NADPH + UDP-N-acetyl-3-O-(1-carboxyvinyl)-D-glucosamine => NADP+ + UDP-N-acetylmuramate  (cytosol)
   Genes: k141_30_18 or k141_97_4

41. UDP-N-acetylmuramoyl-L-alanine synthetase (UAMAS), EC 6.3.2.8
   L-Alanine + ATP + UDP-N-acetylmuramate => ADP + H+ + Phosphate + UDP-N-acetylmuramoyl-L-alanine  (cytosol)
   Genes: k141_66_32 or k141_85_25

42. UDP-N-acetylmuramoyl-L-alanyl-D-glutamate synthetase (UAMAGS), EC 6.3.2.9
   ATP + D-Glutamate + UDP-N-acetylmuramoyl-L-alanine => ADP + H+ + Phosphate + UDP-N-acetylmuramoyl-L-alanyl-D-glutamate  (cytosol)
   Genes: k141_66_35

43. UDP-N-acetylmuramoyl-L-alanyl-D-glutamyl-meso-2,6-diaminopimelate synthetase (UAAGDS), EC 6.3.2.13
   Meso-2,6-Diaminoheptanedioate + ATP + UDP-N-acetylmuramoyl-L-alanyl-D-glutamate => ADP + H+ + Phosphate + UDP-N-acetylmuramoyl-L-alanyl-D-gamma-glutamyl-meso-2,6-diaminopimelate  (cytosol)
   Genes: k141_66_38

44. UTP-glucose-1-phosphate uridylyltransferase (irreversible) (GALUi), EC 2.7.7.64, 2.7.7.9
   D-Glucose 1-phosphate + H+ + UTP => Diphosphate + UDPglucose  (cytosol)
   Genes: k141_110_19 or k141_68_264 or (k141_110_19 and k141_68_267)

45. Glutamine-fructose-6-phosphate transaminase (GF6PTA), EC 2.6.1.16
   D-Fructose 6-phosphate + L-Glutamine => D-Glucosamine 6-phosphate + L-Glutamate  (cytosol)
   Genes: k141_36_125

46. Phosphoglucosamine mutase (PGAMT), EC 5.4.2.10
   D-Glucosamine 1-phosphate <=> D-Glucosamine 6-phosphate  (cytosol)
   Genes: k141_115_91

47. Glutamate racemase (GLUR), EC 5.1.1.3
   D-Glutamate <=> L-Glutamate  (cytosol)
   Genes: k141_105_36

48. Myo-inositol 1-phosphatase (MI1PP), EC 3.1.3.25
   H2O + 1D-myo-Inositol 1-phosphate => Myo-Inositol + Phosphate  (cytosol)
   Genes: k141_63_127 or k141_85_11

49. Undecaprenyl-diphosphatase (UDCPDP)
   H2O + Undecaprenyl diphosphate => H+ + Phosphate + Undecaprenyl phosphate  (cytosol)
   Genes: k141_110_131 or k141_65_67 or k141_88_228

50. Undecaprenyl-diphosphatase (periplasm) (UDCPDPex)
   H2O + Undecaprenyl diphosphate => H+ + Phosphate + Undecaprenyl phosphate  (extracellular space)
   Genes: k141_65_67

51. GDP-mannose mannosyl hydrolase (GDPMNH)
   GDP-D-mannose + H2O => GDP + H+ + D-Mannose  (cytosol)
   Genes: k141_68_276

52. GDP-mannose phyrophosphatase (GDPMNP), EC 3.6.1.-, 3.6.1.21
   GDP-D-mannose + H2O => GMP + 2 H+ + D-Mannose 1-phosphate  (cytosol)
   Genes: k141_63_54

53. Mannose-1-phosphate guanylyltransferase (GDP) (MAN1PT2), EC 2.7.7.22
   GDP + H+ + D-Mannose 1-phosphate => GDP-D-mannose + Phosphate  (cytosol)
   Genes: k141_68_264 or k141_68_274

Genes: k141_81_56, k141_88_70, k141_35_64, k141_29_101, k141_66_31, k141_90_113, k141_110_142, k141_63_37, k141_63_36, k141_90_135, k141_90_186, k141_59_88, k141_68_11, k141_68_471, k141_36_126, k141_110_19, k141_68_264, k141_68_267, k141_68_276, k141_63_54, k141_36_125, k141_105_36, k141_68_274, k141_63_127, k141_85_11, k141_66_36, k141_115_91, k141_66_38, k141_115_104, k141_66_33, k141_66_35, k141_66_32, k141_85_25, k141_30_18, k141_97_4, k141_110_131, k141_65_67, k141_88_228, k141_66_37